Cardiolipin Biosynthesis CL(22:6(4Z,7Z,10Z,13Z,16Z,19Z)/18:1(9Z)/22:6(4Z,7Z,10Z,13Z,16Z,19Z)/22:5(4Z,7Z,10Z,13Z,16Z)) (SMP0072612, PW073628)

Organism: Mus musculus
Category: Metabolic

Description:
Cardiolipin (CL) is an important component of the inner mitochondrial membrane where it constitutes about 20% of the total lipid composition. It is essential for the optimal function of numerous enzymes that are involved in mitochondrial energy metabolism (Wikipedia). Cardiolipin biosynthesis occurs mainly in the mitochondria, but there also exists an alternative synthesis route for CDP-diacylglycerol that takes place in the endoplasmic reticulum. This second route may supplement this pathway. All membrane-localized enzymes are coloured dark green in the image. First, dihydroxyacetone phosphate (or glycerone phosphate) from glycolysis is used by the cytosolic enzyme glycerol-3-phosphate dehydrogenase [NAD(+)] to synthesize sn-glycerol 3-phosphate. Second, the mitochondrial outer membrane enzyme glycerol-3-phosphate acyltransferase esterifies an acyl-group to the sn-1 position of sn-glycerol 3-phosphate to form 1-acyl-sn-glycerol 3-phosphate (lysophosphatidic acid or LPA). Third, the enzyme 1-acyl-sn-glycerol-3-phosphate acyltransferase converts LPA into phosphatidic acid (PA or 1,2-diacyl-sn-glycerol 3-phosphate) by esterifying an acyl-group to the sn-2 position of the glycerol backbone. PA is then transferred to the inner mitochondrial membrane to continue cardiolipin synthesis. Fourth, magnesium-dependent phosphatidate cytidylyltransferase catalyzes the conversion of PA into CDP-diacylglycerol. Fifth, CDP-diacylglycerol--glycerol-3-phosphate 3-phosphatidyltransferase synthesizes phosphatidylglycerophosphate (PGP). Sixth, phosphatidylglycerophosphatase and protein-tyrosine phosphatase dephosphorylates PGP to form phosphatidylglycerol (PG). Last, cardiolipin synthase catalyzes the synthesis of cardiolipin by transferring a phosphatidyl group from a second CDP-diacylglycerol to PG. It requires a divalent metal cation cofactor.

Reactions and transport:
1. NADH + Dihydroxyacetone phosphate + Hydrogen Ion => NAD + Glycerol 3-phosphate; catalyst: Glycerol-3-phosphate dehydrogenase [NAD(+)], cytoplasmic (Gpd1)
2. Docosahexaenoyl-CoA + Glycerol 3-phosphate => Coenzyme A + LPA(22:6(4Z,7Z,10Z,13Z,16Z,19Z)/0:0); catalyst: Glycerol-3-phosphate acyltransferase 1, mitochondrial (Gpam)
3. Oleoyl-CoA + LPA(22:6(4Z,7Z,10Z,13Z,16Z,19Z)/0:0) => Coenzyme A + PA(22:6(4Z,7Z,10Z,13Z,16Z,19Z)/18:1(9Z)); catalyst: 1-acyl-sn-glycerol-3-phosphate acyltransferase epsilon (Agpat5)
4. Transport: PA(22:6(4Z,7Z,10Z,13Z,16Z,19Z)/18:1(9Z)) [Mitochondrial Outer Membrane] => PA(22:6(4Z,7Z,10Z,13Z,16Z,19Z)/18:1(9Z)) [Mitochondrial Inner Membrane]
5. Cytidine triphosphate + PA(22:6(4Z,7Z,10Z,13Z,16Z,19Z)/18:1(9Z)) => CDP-DG(22:6(4Z,7Z,10Z,13Z,16Z,19Z)/18:1(9Z)) + Pyrophosphate; catalyst: Phosphatidate cytidylyltransferase 2 (Cds2); EC 2.7.7.41
6. CDP-DG(22:6(4Z,7Z,10Z,13Z,16Z,19Z)/18:1(9Z)) + Glycerol 3-phosphate => Cytidine monophosphate + PGP(22:6(4Z,7Z,10Z,13Z,16Z,19Z)/18:1(9Z)); catalyst: CDP-diacylglycerol--glycerol-3-phosphate 3-phosphatidyltransferase, mitochondrial (Pgs1); EC 2.7.8.5
7. Water + PGP(22:6(4Z,7Z,10Z,13Z,16Z,19Z)/18:1(9Z)) => PG(22:6(4Z,7Z,10Z,13Z,16Z,19Z)/18:1(9Z)) + Phosphate; catalyst: Phosphatidylglycerophosphatase and protein-tyrosine phosphatase 1 (Ptpmt1)
8. PG(22:6(4Z,7Z,10Z,13Z,16Z,19Z)/18:1(9Z)) + CDP-DG(22:6(4Z,7Z,10Z,13Z,16Z,19Z)/22:5(4Z,7Z,10Z,13Z,16Z)) => Cytidine monophosphate + CL(22:6(4Z,7Z,10Z,13Z,16Z,19Z)/18:1(9Z)/22:6(4Z,7Z,10Z,13Z,16Z,19Z)/22:5(4Z,7Z,10Z,13Z,16Z)); catalyst: Cardiolipin synthase (CMP-forming) (Crls1)

Linked pathways:
Glycolysis via Dihydroxyacetone phosphate

Proteins:
Glycerol-3-phosphate acyltransferase 1, mitochondrial (Gpam, Q61586); Phosphatidylglycerophosphatase and protein-tyrosine phosphatase 1 (Ptpmt1, Q66GT5); CDP-diacylglycerol--glycerol-3-phosphate 3-phosphatidyltransferase, mitochondrial (Pgs1, Q8BHF7); Phosphatidate cytidylyltransferase 2 (Cds2, Q99L43); 1-acyl-sn-glycerol-3-phosphate acyltransferase epsilon (Agpat5, Q9D1E8); Cardiolipin synthase (CMP-forming) (Crls1, Q80ZM8); Glycerol-3-phosphate dehydrogenase [NAD(+)], cytoplasmic (Gpd1, P13707)

Metabolites:
CDP-DG(22:6(4Z,7Z,10Z,13Z,16Z,19Z)/18:1(9Z)); CDP-DG(22:6(4Z,7Z,10Z,13Z,16Z,19Z)/22:5(4Z,7Z,10Z,13Z,16Z)); CL(22:6(4Z,7Z,10Z,13Z,16Z,19Z)/18:1(9Z)/22:6(4Z,7Z,10Z,13Z,16Z,19Z)/22:5(4Z,7Z,10Z,13Z,16Z)); Coenzyme A; Cytidine monophosphate; Cytidine triphosphate; Dihydroxyacetone phosphate; Docosahexaenoyl-CoA; Glycerol 3-phosphate; Hydrogen Ion; LPA(22:6(4Z,7Z,10Z,13Z,16Z,19Z)/0:0); NAD; NADH; Oleoyl-CoA; PA(22:6(4Z,7Z,10Z,13Z,16Z,19Z)/18:1(9Z)); PG(22:6(4Z,7Z,10Z,13Z,16Z,19Z)/18:1(9Z)); PGP(22:6(4Z,7Z,10Z,13Z,16Z,19Z)/18:1(9Z)); Phosphate; Pyrophosphate; Water